AGORA2 Salmonella enterica subsp enterica serovar Newport str CVM 19449: Sphingolipid metabolism
Organism: Salmonella enterica subsp enterica serovar Newport str CVM 19449
8 reactions and 8 genes.

1. N-Acetyl-D-galactosaminyl-(N-acetylneuraminyl)-D-galactosyl-D-glucosylceramide Hydrolase (AGAGGCERH)
   N-Acetyl-D-galactosaminyl-1,4-beta-N-acetylneuraminyl-2,3-alpha-D- galactosyl-1,4-beta-D-glucosylceramide + H2O ⇌ N-acetylneuraminate + GA2  (cytosol)
   Genes: WP_000871555.1 or SEEN449_RS32815

2. (N-Acetylneuraminyl)-D-galactosyl-D-glucosylceramide hydrolase (DGALGCH)
   beta-D-Galactosyl-1,4-beta-D-glucosylceramide + N-acetylneuraminate ⇌ alpha-N-acetylneuraminosyl-(2->3)-beta-D-galactosyl-(1->4)-beta-D-glucosylceramide(1-) + H2O  (cytosol)
   Genes: SEEN449_RS32815 or WP_000871555.1

3. Sialidase, Cytosol (Neu2) (NEU21)
   N-acetylneuraminosyl-D-galactosyl-N-acetyl-D-galactosaminyl-(N-acetylneuraminosyl)-D-galactosyl-D-glucosylceramide dianion + H2O → N-acetylneuraminate + ganglioside GM1  (cytosol)
   Genes: WP_000871555.1 or SEEN449_RS32815

4. Serine C-Palmitoyltransferase (SERPT), EC 2.3.1.50
   H+ + Palmitoyl-CoA (n-C16:0CoA) + L-serine → (2S)-1-hydroxy-3-oxooctadecan-2-aminium + CO2 + CoA  (cytosol)
   Genes: WP_000149714.1

5. S-Adenosyl-L-Methionine:Methylethanolamine Phosphate N-Methyltransferase (r0788), EC 2.1.1.103
   N-methylethanolaminium phosphate(1-) + S-Adenosyl-L-methionine ⇌ Phosphodimethylethanolamine + S-Adenosyl-L-homocysteine + 2 H+  (cytosol)
   Genes: WP_000138962.1

6. S-Adenosyl-L-Methionine:Phosphodimethylethanolamine N-Methyltransferase (r0789), EC 2.1.1.103
   Phosphodimethylethanolamine + S-Adenosyl-L-methionine ⇌ S-Adenosyl-L-homocysteine + choline phosphate(1-)  (cytosol)
   Genes: WP_000138962.1

7. Sphingomyelin Phosphodiesterase (HMR_0795), EC 3.1.4.12
   H2O + sphingomyelin betaine → choline phosphate(1-) + N-acylsphingosine + H+  (cytosol)
   Genes: SEEN449_RS45950 or WP_000589392.1 or SEEN449_RS31145

8. Sphingomyelin Synthase (Homo Sapiens) (SMS)
   N-acylsphingosine + Phosphatidylcholine → diglyceride + sphingomyelin betaine  (cytosol)
   Genes: WP_000458887.1

Genes: WP_000871555.1, SEEN449_RS32815, SEEN449_RS45950, WP_000589392.1, SEEN449_RS31145, WP_000149714.1, WP_000458887.1, WP_000138962.1